One subsystem of reduced_model_S38 (LewisLabUCSD/iCHO3K), a genome-scale metabolic model of an organism or community that the file does not name: 32 reactions and 49 genes.

reaction | equation | compartment | EC | gene rule | PMID
3-Hydroxy-L-kynurenine:2-oxoglutarate aminotransferase | 2-oxoglutarate + 3-hydroxy-l-kynurenine -> l-glutamate(1-) + 4-(2-amino-3-hydroxyphenyl)-2,4-dioxobutanoate | mitochondrion | 2.6.1.7 | Got2 or LOC100771752 or Kyat3 or Kyat1 | -
Spontaneous reaction | 4-(2-amino-3-hydroxyphenyl)-2,4-dioxobutanoate <-> h2o + xanthurenic acid | mitochondrion | - | - | -
Kynurenine-Oxoglutarate Transaminase | 2-oxoglutarate + 3-hydroxy-l-kynurenine <-> h2o + l-glutamate(1-) + xanthurenic acid | mitochondrion | - | Aadat | -
Kynurenine-Oxoglutarate Transaminase | 2-oxoglutarate + l-kynurenine <-> h2o + l-glutamate(1-) + kynurenate | mitochondrion | - | Kyat3 or Kyat1 | -
4-(2-Aminophenyl)-2,4-dioxobutanoate dehydratase (mitochondrial) | 4-(2-aminophenyl)-2,4-dioxobutanoate <-> h2o + kynurenate | mitochondrion | - | - | -
acetyl-CoA C-acetyltransferase | 2 acetyl-coa <-> coenzyme a + acetoacetyl-coa | cytosol | 2.3.1.9 | LOC100760000 or LOC103163371 | -
acetyl-CoA C-acetyltransferase, mitochondrial | 2 acetyl-coa <-> coenzyme a + acetoacetyl-coa | mitochondrion | - | (Hadha and Hadhb) or Acat1 or LOC103163371 | -
3-hydroxyacyl-CoA dehydrogenase (acetoacetyl-CoA) (mitochondria) | proton + nicotinamide adenine dinucleotide - reduced + acetoacetyl-coa <-> nicotinamide adenine dinucleotide + (s)-3-hydroxybutanoyl-coa | mitochondrion | 1.1.1.35 | Hsd17b10 or Hadh or (Hadha and Hadhb) | -
3-hydroxyacyl-CoA dehydratase (3-hydroxybutanoyl-CoA) (mitochondria) | (s)-3-hydroxybutanoyl-coa <-> h2o + crotonoyl-coa | mitochondrion | 4.2.1.150, 4.2.1.17, 4.2.1.55 | Auh or (Hadha and Hadhb) or Echs1 | -
Glutaryl Coenzyme A: (Acceptor) 2, 3-Oxidoreductase (Decarboxylating) | proton + ubiquinone-10 + glutaryl coenzyme a <-> co2 + ubiquinol-10 + crotonoyl-coa | mitochondrion | - | Gcdh | -
aldehyde dehydrogenase (indole-3-acetaldehyde, NAD), mitochondrial | h2o + nicotinamide adenine dinucleotide + indole 3 acetaldehyde c10h9no -> 2 proton + nicotinamide adenine dinucleotide - reduced + indole 3 acetate c10h8no2 | mitochondrion | 1.2.1.3 | Aldh1b1 or Aldh4a1 or Aldh2 | -
glutaryl-CoA dehydrogenase (mitochondria) | proton + flavin adenine dinucleotide oxidized + glutaryl coenzyme a -> co2 + flavin adenine dinucleotide reduced + crotonoyl-coa | mitochondrion | 1.3.8.6, 1.3.99.7 | Gcdh | -
3-hydroxyacyl-CoA dehydrogenase (acetoacetyl-CoA) (peroxisome) | proton + nicotinamide adenine dinucleotide - reduced + acetoacetyl-coa <-> nicotinamide adenine dinucleotide + (s)-3-hydroxybutanoyl-coa | peroxisome | 1.1.1.35 | Ehhadh or Hsd17b4 | -
3-hydroxyacyl-CoA dehydratase (3-hydroxybutanoyl-CoA) (perioxisome) | (s)-3-hydroxybutanoyl-coa <-> h2o + crotonoyl-coa | peroxisome | 4.2.1.150, 4.2.1.17, 4.2.1.55 | Ehhadh or Hsd17b4 or Ech1 | -
kynurenine 3-monooxygenase | proton + o2 + nicotinamide adenine dinucleotide phosphate - reduced + l-kynurenine -> h2o + nicotinamide adenine dinucleotide phosphate + 3 hydroxy l kynurenine c10h12n2o4 | cytosol | 1.14.13.9 | Kmo | -
3-Hydroxy-L-kynurenine:2-oxoglutarate aminotransferase | 2-oxoglutarate + 3 hydroxy l kynurenine c10h12n2o4 -> l-glutamate(1-) + 4-(2-amino-3-hydroxyphenyl)-2,4-dioxobutanoate | cytosol | 2.6.1.7 | Aadat or Kyat1 | -
Spontaneous reaction | 4-(2-amino-3-hydroxyphenyl)-2,4-dioxobutanoate <-> h2o + xanthurenic acid | cytosol | - | - | -
Kynurenine-Oxoglutarate Transaminase | 2-oxoglutarate + 3 hydroxy l kynurenine c10h12n2o4 <-> h2o + l-glutamate(1-) + xanthurenic acid | cytosol | - | Kyat1 or Kyat3 or LOC100771752 | -
Kynurenine-Oxoglutarate Transaminase | 2-oxoglutarate + l-kynurenine <-> h2o + l-glutamate(1-) + 4-hydroxy-2-quinolinecarboxylic acid | cytosol | - | Kyat1 or Kyat3 or LOC100771752 | -
4-(2-Aminophenyl)-2,4-dioxobutanoate dehydratase | 4-(2-aminophenyl)-2,4-dioxobutanoate <-> h2o + 4-hydroxy-2-quinolinecarboxylic acid | cytosol | - | - | -
3-Hydroxy-L-kynurenine hydrolase | h2o + 3 hydroxy l kynurenine c10h12n2o4 -> l-alanine + 3 hydroxyanthranilate c7h7no3 | cytosol | 3.7.1.3 | LOC100771448 | -
3-hydroxyanthranilate 3,4-dioxygenase | o2 + 3 hydroxyanthranilate c7h7no3 -> proton + 2 amino 3 carboxymuconate semialdehyde c7h6no5 | cytosol | 1.13.11.6 | Haao | -
Quinolinate Synthase (Eukaryotic) | 2 amino 3 carboxymuconate semialdehyde c7h6no5 -> proton + h2o + quinolinic acid | cytosol | - | - | -
L-Kynurenine:2-oxoglutarate aminotransferase | 2-oxoglutarate + l-kynurenine -> l-glutamate(1-) + 4-(2-aminophenyl)-2,4-dioxobutanoate | cytosol | 2.6.1.7 | Aadat or Kyat1 | -
L-Kynurenine:2-oxoglutarate aminotransferase, mitochondrial | 2-oxoglutarate + l-kynurenine -> l-glutamate(1-) + 4-(2-aminophenyl)-2,4-dioxobutanoate | mitochondrion | 2.6.1.7 | Got2 or LOC100771752 or Kyat3 or Kyat1 | -
L-Tryptophan decarboxy-lyase | proton + l-tryptophan -> co2 + tryptamine cytosol | cytosol | 4.1.1.28 | Ddc | -
Tryptamine:oxygen oxidoreductase(deaminating)(flavin-containing) | h2o + o2 + tryptamine cytosol -> ammonium + hydrogen peroxide + indole 3 acetaldehyde c10h9no | cytosol | 1.4.3.21, 1.4.3.22, 1.4.3.4 | Maob or LOC100763954 or LOC100760815 or Aoc2 | -
aldehyde dehydrogenase (indole-3-acetaldehyde, NAD) | h2o + nicotinamide adenine dinucleotide + indole 3 acetaldehyde c10h9no -> 2 proton + nicotinamide adenine dinucleotide - reduced + indole 3 acetate c10h8no2 | cytosol | 1.2.1.3 | LOC100756470 or LOC100757371 or Aldh7a1 or Aldh1a2 or LOC100757658 or Aldh3b2 or Aldh1a2 or LOC100755596 or LOC100761706 or LOC100768367 or LOC100768654 or Aldh1a2 or Aldh9a1 or Aldh1a3 | -
RE1711 | nicotinamide adenine dinucleotide phosphate + 5-hydroxytryptophol <-> proton + nicotinamide adenine dinucleotide phosphate - reduced + 5-hydroxyindoleacetaldehyde | cytosol | - | - | -
5-Hydroxyindoleacetaldehyde:oxygen oxidoreductase | h2o + o2 + 5-hydroxyindoleacetaldehyde -> proton + hydrogen peroxide + 5-hydroxyindoleacetate | cytosol | 1.2.3.1 | LOC100759157 or LOC100760212 or LOC100765484 or LOC113830655 or LOC100760504 | -
5-Hydroxyindoleacetaldehyde:NAD+ oxidoreductase Tryptophan metabolism EC:1.2.1.3 | h2o + nicotinamide adenine dinucleotide + 5-hydroxyindoleacetaldehyde <-> 2 proton + nicotinamide adenine dinucleotide - reduced + 5-hydroxyindoleacetate | cytosol | 1.2.1.3 | Aldh7a1 or LOC100757658 or Aldh1b1 | -
RE1711 | nicotinamide adenine dinucleotide + 5-hydroxytryptophol <-> proton + nicotinamide adenine dinucleotide - reduced + 5-hydroxyindoleacetaldehyde | cytosol | 1.1.1.1 | LOC100767633 or LOC100773005 or LOC100756617 | -

Genes: Haao, Aadat, Kyat1, Got2, LOC100771752, Kyat3, LOC100759157, LOC100760212, LOC100765484, LOC113830655, LOC100760504, Aldh7a1, LOC100757658, Aldh1b1, LOC100760000, LOC103163371, Hadha, Hadhb, Acat1, LOC100756470, LOC100757371, Aldh1a2, Aldh3b2, LOC100755596, LOC100761706, LOC100768367, LOC100768654, Aldh9a1, Aldh1a3, Aldh4a1, Aldh2, Auh, Echs1, Gcdh, Hsd17b10, Hadh, Ehhadh, Hsd17b4, LOC100771448, Kmo, Ddc, LOC100767633, LOC100773005, LOC100756617, Maob, LOC100763954, LOC100760815, Aoc2, Ech1

Subsystem: TRYPTOPHAN METABOLISM